# Cardiolipin Biosynthesis CL(14:0/15:1(11Z)/15:1(11Z)/16:1(11Z)) (PW008782)

Organism: Saccharomyces cerevisiae S288C
Source: YMDB

## Reactions of these enzymes among the pathway's metabolites
1. PA(14:0/15:1(11Z)) + Hydrogen Ion + Cytidine triphosphate => Pyrophosphate + CDP-DG(14:0/15:1(11Z)); enzyme: Phosphatidate cytidylyltransferase (CDS1), Phosphatidate cytidylyltransferase, mitochondrial (TAM41)
2. CDP-DG(14:0/15:1(11Z)) + Glycerol 3-phosphate => PGP(16:0/16:0) + Hydrogen Ion + Cytidine monophosphate; enzyme: CDP-diacylglycerol--glycerol-3-phosphate 3-phosphatidyltransferase (PGS1)
3. PGP(16:0/16:0) + water => phosphate + PG(16:0/16:0); enzyme: Phosphatidylglycerophosphatase GEP4, mitochondrial (GEP4)
4. PG(16:0/16:0) + CDP-DG(15:1(11Z)/16:1(11Z)) => Cytidine monophosphate + Hydrogen Ion + CL(14:0/15:1(11Z)/15:1(11Z)/16:1(11Z)); enzyme: Cardiolipin synthase (CRD1)
5. CL(14:0/15:1(11Z)/15:1(11Z)/16:1(11Z)) => 1-MLCL(0:0/16:0/16:0/16:0); enzyme: Cld1p (N1P9W4)
6. 2-MLCL(16:0/16:0/16:0/0:0) => CL(14:0/15:1(11Z)/15:1(11Z)/16:1(11Z)); enzyme: Taz1p (N1NWI7)

## Proteins
Probable 1-acyl-sn-glycerol-3-phosphate acyltransferase (SLC1, YDL052C, P33333); Glycerol-3-phosphate O-acyltransferase 1 (GPT1, YBL011W, P32784); Glycerol-3-phosphate O-acyltransferase 2 (GPT2, YKR067W, P36148); Lysophospholipid acyltransferase (ALE1, YOR175C, Q08548); CDP-diacylglycerol--glycerol-3-phosphate 3-phosphatidyltransferase (PGS1, YCL004W, P25578); Phosphatidate cytidylyltransferase (CDS1, YBR029C, P38221); Cardiolipin synthase (CRD1, YDL142C, Q07560); Lipase 5 (TGL5, YOR081C, Q12043); Lipase 4 (TGL4, YKR089C, P36165); Phosphatidylglycerophosphatase GEP4, mitochondrial (GEP4, YHR100C, P38812); Taz1p (N1NWI7); Cld1p (N1P9W4); Mitochondrial distribution and morphology protein 35 (MDM35, YKL053C-A, O60200); Mitochondrial distribution and morphology protein 10 (MDM10, YAL010C, P18409); Maintenance of mitochondrial morphology protein 1 (MMM1, YLL006W, P41800); Mitochondrial distribution and morphology protein 34 (MDM34, YGL219C, P53083); Phosphatidate cytidylyltransferase, mitochondrial (TAM41, YGR046W, P53230); Protein UPS1, mitochondrial (UPS1, YLR193C, Q05776); Lysophosphatidic acid:oleoyl-CoA acyltransferase 1 (LOA1, YPR139C, Q06508); Mitochondrial distribution and morphology protein 12 (MDM12, YOL009C, Q92328)

## Metabolites
Coenzyme A; Glycerol 3-phosphate; Pyrophosphate; LPA(16:0/0:0); Cytidine triphosphate; Palmityl-CoA; Dihydroxyacetone phosphate; Cytidine monophosphate; NADPH; NADP; hexadec-2-enoyl-CoA; palmitoyl-CoA; hydron; water; phosphate; PA(16:0/16:1(9Z)); CL(14:0/15:1(11Z)/15:1(11Z)/16:1(11Z)); 1-MLCL(0:0/16:0/16:0/16:0); 2-MLCL(16:0/16:0/16:0/0:0); CDP-DG(14:0/15:1(11Z)); CDP-DG(15:1(11Z)/16:1(11Z)); PA(14:0/15:1(11Z)); PGP(16:0/16:0); PG(16:0/16:0); Glycerone phosphate